AGORA2 Eubacterium rectale DSM 17629: Exchange/demand reaction
Organism: Eubacterium rectale DSM 17629
160 reactions and 97 genes.

1. Demand for ATP, Cytosolic
   ATP + Water => ADP + proton + hydrogenphosphate  (cytosol)
   MetaNetX MNXR892

2. DNA replication
   => DNA replication  (cytosol)
   Genes: EUR_11930 and EUR_11990 and EUR_01720 and unknown gene and (EUR_26040 or EUR_05470) and EUR_32300 and EUR_13970 and EUR_17890 and unknown genes and EUR_23430 and (EUR_18490 or EUR_32260) and EUR_05380 and (EUR_07620 or EUR_27670 or EUR_10940) and EUR_18480 and EUR_27780 and unknown gene and EUR_12000 and unknown gene and EUR_09600 and unknown gene and EUR_32290 and EUR_20880

3. Protein biosynthesis
   => Protein biosynthesis  (cytosol)
   Genes: unknown gene and EUR_22350 and EUR_00790 and EUR_00760 and EUR_05480 and EUR_27800 and EUR_00850 and EUR_07410 and EUR_16450 and EUR_00940 and EUR_05460 and EUR_00830 and EUR_00410 and EUR_01770 and EUR_16440 and EUR_20420 and unknown gene and EUR_22340 and EUR_00380 and EUR_00800 and unknown gene and (EUR_22320 or EUR_08730) and EUR_12700 and EUR_00650 and EUR_18070 and EUR_09650 and EUR_00750 and EUR_09760 and (EUR_28990 or EUR_30230 or EUR_29090) and EUR_22360 and EUR_10130 and EUR_14190 and EUR_15950 and EUR_00960 and EUR_18290 and EUR_14160 and EUR_09550 and EUR_15810 and EUR_00860 and unknown gene and EUR_00770 and EUR_32310 and EUR_00980 and EUR_12410 and EUR_00720 and EUR_00700 and EUR_30960 and EUR_14060 and EUR_15940 and EUR_00950 and unknown gene and EUR_00360 and EUR_00880 and unknown gene and EUR_09510 and EUR_00710 and EUR_21280 and EUR_00840 and EUR_00820 and EUR_16570 and unknown genes and EUR_12680 and unknown gene and EUR_08720 and EUR_00680 and EUR_13590 and EUR_00740 and EUR_05520 and unknown gene and EUR_00730 and EUR_25650 and unknown gene and EUR_00870 and EUR_00690 and EUR_20840 and unknown gene

4. RNA transcription
   => RNA transcription  (cytosol)
   Genes: EUR_15900 and unknown genes and EUR_09520 and EUR_32320 and unknown genes and EUR_27680 and EUR_01690 and EUR_00400 and EUR_00390 and unknown gene and EUR_09610

Boundary reactions, cytosol, leaves the system: 4-Hydroxy-benzyl alcohol; 5-deoxyribose; 5-Methylthio-D-ribose; Hydroquinone; Sodium; Biotin; 5-Deoxyadenosine; teichuronic acid (GlcA + GalNac, 45 repeating unit); [ThiS protein].

Boundary reactions, cytosol, both ways: 4,5-dihydroxy-2,3-pentanedione; Produced biomass; Peptidoglycan polymer (n-1 subunits); Sulfur; Thiocarboxy-[ThiS protein].

Boundary reactions, extracellular space, both ways: 4-Aminobutanoate; 4-Aminobenzoate; 7-Aminoclonazepam; chenodeoxycholate; Acetate; N-acetyl-D-glucosamine; Adenine; Adenosylcobalamin; D-alanine; L-alanine; L-alanyl-L-aspartate; L-alanyl-L-glutamine; L-alanyl-L-glutamate; L-alanylglycine; L-alanyl-L-histidine; L-alanyl-L-leucine; L-alanyl-L-threonine; Amylopectin, 900 repeat units; amylose (n=300 repeat units, alpha-1,4-glc); 7-Amino Nitrozepam; L-arabinose; Arabinotriose; Arbutin; L-arginine; L-asparagine; L-aspartate; Biotin; Butyrate; calcium(2+); Cob(I)alamin; Cob(II)alamin; Cadmium; cellobiose; L-cysteinylglycine; Chloramphenicol; Cholate; Chloride; Carbon dioxide; Co2+; chromate; Cu2+; L-cysteine; Clonazepam; Gemcitabine; 2,2-Difluorodeoxyuridine; glycochenodeoxycholate; Fe2+; Fe3+; Folate; Formate; D-Fructose; Fumarate; D-Galactose; galactitol; D-Glucosamine; glycocholate; D-glucose; L-glutamine; L-glutamate; Glycine; Glycyl-L-asparagine; Glycyl-L-aspartate; Glycerol 3-phosphate; Gly-Cys; Glycyl-L-glutamine; Glycyl-L-glutamate; Glycylleucine; Glycyl-L-methionine; Glycylphenylalanine; Glycylproline; Glycyl-L-tyrosine; Guanine; proton; Hydrogen; Water; Hg2+; L-histidine; Hypoxanthine; L-isoleucine; Chicory inulin; potassium; D-lactate; L-lactate; Lactulose; L-leucine; L-lysine; Maltose; Maltohexaose; maltotriose; D-Mannose; mannotriose (beta-1,4); Melibiose; L-methionine; L-methionyl-L-alanine; magnesium; Mn2+; D-Mannitol; Menaquinone 7; Sodium; Nicotinate; Nitrosochloramphenicol; Ammonium; Nitrazepam, Benzalin, Neozepam; O2; Ornithine; Lead; p-Cresol; L-phenylalanine; Protoheme; hydrogenphosphate; (R)-Pantothenate; L-proline; Putrescine; Pyridoxal; Raffinose; Reduced riboflavin; Riboflavin; Salicin; D-glucitol; L-serine; sulfate; Spermidine; starch, structure 1 (1,6-{7[1,4-Glc], 4[1,4-Glc]}); starch, structure 2 (1,6-{2[1,4-Glc], [1,4-Glc]}); Stachyose; Succinate; Sucrose; Taurine; taurocholate; taurochenodeoxycholate; Thiamin; L-threonine; Trehalose; L-tryptophan; thiosulfate(2-); L-tyrosine; uracil; L-valine; Xanthine; aldehydo-D-xylose; Xylooligosaccharide, xylotetraose; Zinc.